Gut microbiome atlas model msp_0903: Starch and sucrose metabolism
Organism: Oscillibacter sp. 57 20 (metagenomic species pangenome msp_0903)
9 reactions.
The model file names no subsystems; reactions are grouped by the subsystem or pathway that their identifiers have in BiGG, VMH, KEGG or MetaCyc, so a group may be only a fragment of its pathway.

1. beta-D-Glucose 1-phosphate 1,6-phosphomutase, EC 5.4.2.6
   beta-D-Glucose 1-phosphate ⇌ beta-D-Glucose 6-phosphate  (cytosol)

2. Sucrose 6-phosphate fructohydrolase, EC 3.2.1.26
   H2O + 6-Phosphosucrose → D-glucose-6-phosphate + D-Fructose  (cytosol)

3. 1,4-alpha-D-Glucan:orthophosphate alpha-D-glucosyltransferase, EC 2.4.1.1
   Phosphate + H+ + Starch ⇌ Glucose-1-phosphate + Amylose  (cytosol)

4. ATP:alpha-D-glucose-1-phosphate adenyltransferase, EC 2.7.7.27
   ATP + Glucose-1-phosphate ⇌ PPi + ADPglucose  (cytosol)

5. 1,4-alpha-D-Glucan maltohydrolase, EC 3.2.1.2
   Starch → 4 D-Glucose + Maltose  (cytosol)

6. Amylomaltase (maltotriose), EC 2.4.1.25
   Maltose + Amylotriose ⇌ D-Glucose + Maltotetraose  (cytosol)

7. Amylomaltase (maltotetraose), EC 2.4.1.25
   Maltose + Maltotetraose ⇌ D-Glucose + Maltopentaose  (cytosol)

8. Amylomaltase (maltopentaose), EC 2.4.1.25
   Maltose + Maltopentaose ⇌ D-Glucose + Maltohexaose  (cytosol)

9. alpha-D-Glucoside glucohydrolase, EC 3.2.1.20
   H2O + Maltose → 2 D-Glucose  (cytosol)